nicotine degradation IV in an organism or community that the file does not name
Subsystem of Mada85 (Talon-Jost/SynCom), a genome-scale metabolic model of an organism or community that the file does not name. It holds 23 reactions and 2 genes.

1. UDPglucuronate beta-D-glucuronosyltransferase(acceptor-unspecific) (rxn01697_c0), EC 2.4.1.17
   UDPglucuronate + Estrone ⇌ UDP + Estrone glucuronide  (cytosol)
   Genes: gnl_DSMZ_unitig_0_quiver_consensus_2198747_2199814

2. UDPglucuronate beta-D-glucuronosyltransferase(acceptor-unspecific) (rxn01721_c0), EC 2.4.1.17
   2 H+ + 2 UDPglucuronate + Bilirubin → 2 UDP + Bilirubin-bisglucuronoside  (cytosol)
   Genes: gnl_DSMZ_unitig_0_quiver_consensus_2198747_2199814

3. UDPglucuronate beta-D-glucuronosyltransferase(acceptor-unspecific) (rxn01795_c0), EC 2.4.1.17
   UDPglucuronate + Androsterone ⇌ UDP + Androsterone glucuronide  (cytosol)
   Genes: gnl_DSMZ_unitig_0_quiver_consensus_2198747_2199814

4. 17beta-hydroxysteroid UDP-glucuronosyltransferase (rxn01812_c0), EC 2.4.1.17
   UDPglucuronate + Testosterone ⇌ UDP + Testosterone glucuronide  (cytosol)
   Genes: gnl_DSMZ_unitig_0_quiver_consensus_2198747_2199814

5. rxn02078 (rxn02078_c0), EC 2.4.1.17
   H+ + UDPglucuronate + Tretin M → UDP + Retinoyl glucuronide  (cytosol)
   Genes: gnl_DSMZ_unitig_0_quiver_consensus_2198747_2199814

6. UDPglucuronate beta-D-glucuronosyltransferase(acceptor-unspecific) (rxn02217_c0), EC 2.4.1.17
   UDPglucuronate + Estradiol ⇌ UDP + Estradiol-17beta 3-glucuronide  (cytosol)
   Genes: gnl_DSMZ_unitig_0_quiver_consensus_2198747_2199814

7. N,N-dimethylaniline,NADPH:oxygen oxidoreductase(N-oxide-forming) (rxn02398_c0), EC 1.14.13.8, 1.13.12.11
   H+ + O2 + NADPH + N,N-Dimethylaniline ⇌ H2O + NADP + N,N-Dimethylaniline N-oxide  (cytosol)
   Genes: gnl_DSMZ_unitig_0_quiver_consensus_1993539_1994741

8. UDPglucuronate beta-D-glucuronosyltransferase(acceptor-unspecific) (rxn03024_c0), EC 2.4.1.17
   UDPglucuronate + Etiocholan-3alpha-ol-17-one ⇌ UDP + Etiocholan-3alpha-ol-17-one 3-glucuronide  (cytosol)
   Genes: gnl_DSMZ_unitig_0_quiver_consensus_2198747_2199814

9. UDPglucuronate beta-D-glucuronosyltransferase(acceptor-unspecific) (rxn03025_c0), EC 2.4.1.17
   UDPglucuronate + 2-Methoxyestrone ⇌ UDP + 2-Methoxyestrone 3-glucuronide  (cytosol)
   Genes: gnl_DSMZ_unitig_0_quiver_consensus_2198747_2199814

10. UDPglucuronate beta-D-glucuronosyltransferase(acceptor-unspecific) (rxn03026_c0), EC 2.4.1.17
   UDPglucuronate + 2-Methoxyestradiol-17beta ⇌ UDP + 2-Methoxy-estradiol-17beta 3-glucuronide  (cytosol)
   Genes: gnl_DSMZ_unitig_0_quiver_consensus_2198747_2199814

11. UDPglucuronate beta-D-glucuronosyltransferase(acceptor-unspecific) (rxn03202_c0), EC 2.4.1.17
   UDPglucuronate + Estriol ⇌ UDP + 16-Glucuronide-estriol  (cytosol)
   Genes: gnl_DSMZ_unitig_0_quiver_consensus_2198747_2199814

12. N,N,N-trimethylamine,NADPH:oxygen oxidoreductase (N-oxide-forming) (rxn03899_c0), EC 1.14.13.8, 1.13.12.11
   O2 + NADH + (CH3)3N → H2O + NAD + (CH3)3NO  (cytosol)
   Genes: gnl_DSMZ_unitig_0_quiver_consensus_1993539_1994741

13. UDP-glucuronate beta-D-glucuronosyltransferase (rxn04909_c0), EC 2.4.1.17
   UDPglucuronate + Trichloroethanol ⇌ UDP + Urochloralic acid  (cytosol)
   Genes: gnl_DSMZ_unitig_0_quiver_consensus_2198747_2199814

14. rxn11787 (rxn11787_c0), EC 2.4.1.17
   UDPglucuronate + SN-38 ⇌ UDP + SN-38G  (cytosol)
   Genes: gnl_DSMZ_unitig_0_quiver_consensus_2198747_2199814

15. rxn11789 (rxn11789_c0), EC 2.4.1.17
   UDPglucuronate + Codeine ⇌ UDP + Codeine-6-glucuronide  (cytosol)
   Genes: gnl_DSMZ_unitig_0_quiver_consensus_2198747_2199814

16. rxn11790 (rxn11790_c0), EC 2.4.1.17
   UDPglucuronate + Morphine ⇌ UDP + Morphine-3-glucuronide  (cytosol)
   Genes: gnl_DSMZ_unitig_0_quiver_consensus_2198747_2199814

17. rxn11791 (rxn11791_c0), EC 2.4.1.17
   UDPglucuronate + Morphine ⇌ UDP + Morphine-6-glucuronide  (cytosol)
   Genes: gnl_DSMZ_unitig_0_quiver_consensus_2198747_2199814

18. tamoxifen,NADPH:oxygen oxidoreductase (N-oxide-forming) (rxn11794_c0), EC 1.14.13.8, 1.13.12.11
   O2 + NADPH + Tamoxifen ⇌ H2O + NADP + Tamoxifen N-oxide  (cytosol)
   Genes: gnl_DSMZ_unitig_0_quiver_consensus_1993539_1994741

19. UDPglucuronate beta-D-glucuronosyltransferase (acceptor-unspecific) (rxn14014_c0), EC 2.4.1.17
   UDPglucuronate + ROH ⇌ UDP + Glucuronide  (cytosol)
   Genes: gnl_DSMZ_unitig_0_quiver_consensus_2198747_2199814

20. UDP-glucuronate glucuronohydrolase (rxn14144_c0), EC 2.4.1.17
   H2O + UDPglucuronate → UDP + Glucuronate  (cytosol)
   Genes: gnl_DSMZ_unitig_0_quiver_consensus_2198747_2199814

21. UDP-glucuronate glucuronohydrolase (rxn15770_c0), EC 2.4.1.17
   H2O + UDPglucuronate → UDP + beta-D-Glucuronic acid  (cytosol)
   Genes: gnl_DSMZ_unitig_0_quiver_consensus_2198747_2199814

22. R09426 (rxn16263_c0), EC 2.4.1.17
   UDPglucuronate + 4-(Methylnitrosamino)-1-(3-pyridyl)-1-butanol ⇌ UDP + 4-(Methylnitrosamino)-1-(3-pyridyl)-1-butanol glucuronide  (cytosol)
   Genes: gnl_DSMZ_unitig_0_quiver_consensus_2198747_2199814

23. R09427 (rxn16264_c0), EC 2.4.1.17
   H+ + UDPglucuronate + 4-(Methylnitrosamino)-1-(3-pyridyl)-1-butanol ⇌ UDP + NNAL-N-glucuronide  (cytosol)
   Genes: gnl_DSMZ_unitig_0_quiver_consensus_2198747_2199814